Organism: Bos taurus
Category: Metabolite Pathway / Metabolic
Propagated by homology from SMP0021772

Description
A triglyceride (TG, triacylglycerol, TAG, or triacylglyceride) is an ester derived from glycerol and three fatty acids. Triglycerides are the main constituents of body fat in humans and other animals, as well as vegetable fat. They are also present in the blood to enable the bidirectional transference of adipose fat and blood glucose from the liver, and are a major component of human skin oils. (Wikipedia) De novo biosynthesis of triglycerides is also known as the phosphatidic acid pathway, and it is mainly associated with the liver and adipose tissue. All membrane-localized enzymes are coloured dark green in the image. First, dihydroxyacetone phosphate (or glycerone phosphate) from glycolysis is used by the cytosolic enzyme glycerol-3-phosphate dehydrogenase [NAD(+)] to synthesize sn-glycerol 3-phosphate. Second, the mitochondrial outer membrane enzyme glycerol-3-phosphate acyltransferase esterifies an acyl-group to the sn-1 position of sn-glycerol 3-phosphate to form 1-acyl-sn-glycerol 3-phosphate (lysophosphatidic acid or LPA). The next three steps are localized to the endoplasmic reticulum membrane. The enzyme 1-acyl-sn-glycerol-3-phosphate acyltransferase converts LPA into phosphatidic acid (1,2-diacyl-sn-glycerol 3-phosphate) by esterifying an acyl-group to the sn-2 position of the glycerol backbone. Next, magnesium-dependent phosphatidate phosphatase catalyzes the conversion of phosphatidic acid into diacylglycerol. Last, the enzyme diacylglycerol O-acyltransferase synthesizes triacylglycerol from diacylglycerol and a fatty acyl-CoA.

Reactions among these elements
1. Dihydroxyacetone phosphate + NADH => Glycerol 3-phosphate + NAD; catalysed by Glycerol-3-phosphate dehydrogenase [NAD(+)], cytoplasmic (GPD1)
2. cis-Vaccenoyl-CoA + Glycerol 3-phosphate => Coenzyme A + LysoPA(18:1(11Z)/0:0); catalysed by Glycerol-3-phosphate acyltransferase (GNPAT), glycerol-3-phosphate acyltransferase
3. LysoPA(18:1(11Z)/0:0) + Tetracosanoyl-CoA   => Coenzyme A + PA(18:1(11Z)/24:0); catalysed by 1-Acyl-sn-glycerol-3-phosphate acyltransferase (AGPAT1)
4. PA(18:1(11Z)/24:0) + Water => DG(18:1(11Z)/24:0/0:0) + Phosphate; catalysed by Phosphatidate phosphatase
5. DG(18:1(11Z)/24:0/0:0) + Adrenoyl-CoA => TG(18:1(11Z)/24:0/22:4(7Z,10Z,13Z,16Z)) + Coenzyme A; catalysed by Diacylglycerol O-acyltransferase

Proteins
Glycerol-3-phosphate dehydrogenase [NAD(+)], cytoplasmic (GPD1, Q5EA88)

Metabolites
Adrenoyl-CoA; cis-Vaccenoyl-CoA; Coenzyme A; DG(18:1(11Z)/24:0/0:0); Dihydroxyacetone phosphate; Glycerol 3-phosphate; Hydrogen Ion; LysoPA(18:1(11Z)/0:0); NAD; NADH; PA(18:1(11Z)/24:0); Phosphate; Tetracosanoyl-CoA  ; TG(18:1(11Z)/24:0/22:4(7Z,10Z,13Z,16Z)); Water

References
PMID 16305752, PMID 16276094, PMID 11860120, PMID 19393038, PMID 11827942, PMID 12077321

Pathway: De Novo Triacylglycerol Biosynthesis TG(18:1(11Z)/24:0/22:4(7Z,10Z,13Z,16Z)) (SMP0154784)